One subsystem of AGORA2 Escherichia coli 1 2264, a genome-scale metabolic model of Escherichia coli 1 2264, version 2.01: 38 reactions and 68 genes.

1. 6-phospho-beta-glucosidase, EC 3.2.1.86
   H2O + Salicin 6-phosphate -> 2-(Hydroxymethyl)phenol + D-Glucose 6-phosphate  (cytosol)
   Genes: WP_000012618.1 or WP_000110318.1 or WP_000643232.1 or EC12264_RS12485 or WP_000078722.1 or EC12264_RS04410 or EC12264_RS10380 or WP_001307385.1

2. alpha-D-Glucose 6-phosphate ketol-isomerase, EC 5.3.1.9
   D-Glucose 6-phosphate <-> beta-D-glucose 6-phosphate  (cytosol)
   Genes: EC12264_RS08820 or WP_000790013.1

3. beta-D-Glucose 6-phosphate ketol-isomerase, EC 5.3.1.9
   beta-D-glucose 6-phosphate <-> D-Fructose 6-phosphate  (cytosol)
   Genes: EC12264_RS08820 or WP_000790013.1

4. Phosphofructokinase, EC 2.7.1.11
   ATP + D-Fructose 6-phosphate -> ADP + D-Fructose 1,6-bisphosphate + H+  (cytosol)
   Genes: 869675.4.3047_23.peg or 869675.4.3403_22.peg

5. Fructose-Bisphosphate Aldolase, EC 4.1.2.13
   D-Fructose 1,6-bisphosphate <-> Dihydroxyacetone phosphate + Glyceraldehyde 3-phosphate  (cytosol)
   Genes: 869675.4.1205_4.peg or 869675.4.4484_5.peg

6. Triose-Phosphate Isomerase, EC 5.3.1.1
   Dihydroxyacetone phosphate <-> Glyceraldehyde 3-phosphate  (cytosol)
   Genes: 869675.4.3407_45.peg

7. Glyceraldehyde-3-Phosphate Dehydrogenase, EC 1.2.1.12, 1.2.1.59
   Glyceraldehyde 3-phosphate + NAD+ + phosphate <-> 3-Phospho-D-glyceroyl phosphate + H+ + NADH  (cytosol)
   Genes: 869675.4.5028_11.peg

8. Acylphosphatase, EC 3.6.1.7
   3-Phospho-D-glyceroyl phosphate + H2O -> 3-Phospho-D-glycerate + H+ + phosphate  (cytosol)
   Genes: EC12264_RS24135

9. Phosphoglycerate Kinase, EC 2.7.2.3
   3-Phospho-D-glycerate + ATP <-> 3-Phospho-D-glyceroyl phosphate + ADP  (cytosol)
   Genes: 869675.4.4483_30.peg

10. Diphosphoglyceromutase, EC 5.4.2.4
   3-Phospho-D-glyceroyl phosphate <-> 2,3-bisphosphonato-D-glycerate(5-) + H+  (cytosol)
   Genes: EC12264_RS19865

11. Phosphoglycerate Mutase, EC 5.4.2.1, 5.4.2.11, 5.4.2.12
   D-Glycerate 2-phosphate <-> 3-Phospho-D-glycerate  (cytosol)
   Genes: 869675.4.456_33.peg or 869675.4.5343_33.peg

12. Fructose-Bisphosphatase, EC 3.1.3.11
   D-Fructose 1,6-bisphosphate + H2O -> D-Fructose 6-phosphate + phosphate  (cytosol)
   Genes: 869675.4.3413_10.peg or 869675.4.3890_8.peg or 869675.4.4474_10.peg

13. Glucose-6-Phosphate Isomerase, EC 5.3.1.9
   D-Glucose 6-phosphate <-> D-Fructose 6-phosphate  (cytosol)
   Genes: 869675.4.3512_27.peg

14. phosphoglucomutase, EC 5.4.2.2
   beta D-Glucose 1-phosphate <-> beta-D-glucose 6-phosphate  (cytosol)
   Genes: (EC12264_RS02285 or WP_000775768.1) or (WP_000775768.1 or EC12264_RS02285)

15. Phosphoglucomutase, EC 5.4.2.2, 5.4.2.5, 5.4.2.8
   D-Glucose 1-phosphate <-> D-Glucose 6-phosphate  (cytosol)
   Genes: EC12264_RS22760 or (EC12264_RS02285 or WP_000775768.1)

16. Salicin 6 phosphate glucohydrolase, EC 3.2.1.86
   H2O + Salicin 6-phosphate -> 2-(Hydroxymethyl)phenol + beta-D-glucose 6-phosphate  (cytosol)
   Genes: EC12264_RS03425 or (EC12264_RS12485 or WP_000078722.1 or EC12264_RS04410 or WP_000012618.1 or WP_000110318.1 or WP_000643232.1 or WP_001307385.1 or EC12264_RS10380) or (WP_001307385.1 or EC12264_RS10380 or EC12264_RS04410 or WP_000078722.1 or EC12264_RS12485 or WP_000643232.1 or WP_000110318.1 or WP_000012618.1)

17. Arbutin 6-phosphate glucohydrolase, EC 3.2.1.86
   Arbutin 6-phosphate + H2O -> D-Glucose 6-phosphate + Hydroquinone  (cytosol)
   Genes: WP_001307385.1 or EC12264_RS10380 or WP_000078722.1 or EC12264_RS12485 or EC12264_RS04410 or WP_000012618.1 or WP_000643232.1 or WP_000110318.1

18. Arbutin 6-phosphate glucohydrolase, EC 3.2.1.86
   Arbutin 6-phosphate + H2O -> beta-D-glucose 6-phosphate + Hydroquinone  (cytosol)
   Genes: EC12264_RS03425 or (EC12264_RS12485 or WP_000078722.1 or EC12264_RS04410 or WP_000012618.1 or WP_000110318.1 or WP_000643232.1 or WP_001307385.1 or EC12264_RS10380) or (WP_001307385.1 or EC12264_RS10380 or EC12264_RS12485 or WP_000078722.1 or EC12264_RS04410 or WP_000012618.1 or WP_000110318.1 or WP_000643232.1)

19. alpha-D-Hexose 1-phosphate 1,6-phosphomutase
   alpha-D-Hexose 1-phosphate <-> alpha-D-Hexose 6-phosphate  (cytosol)
   Genes: EC12264_RS02285 or WP_000775768.1

20. alcohol dehydrogenase (ethanol), EC 1.1.1.1, 1.1.1.71
   Ethanol + NAD+ <-> Acetaldehyde + H+ + NADH  (cytosol)
   Genes: (EC12264_RS06935 or EC12264_RS16780 or WP_000737334.1 or EC12264_RS24885 or WP_001443420.1 or EC12264_RS21160 or EC12264_RS12755 or WP_000061766.1) or (EC12264_RS16780 or WP_000737334.1 or EC12264_RS06935 or EC12264_RS12755 or EC12264_RS21160 or WP_000061766.1 or WP_001443420.1 or EC12264_RS24885)

21. Aldehyde Dehydrogenase (Acetaldehyde, NAD), EC 1.2.1.3, 1.2.1.5
   Acetaldehyde + H2O + NAD+ -> Acetate + 2 H+ + NADH  (cytosol)
   Genes: WP_001075690.1 or WP_000183978.1 or WP_000153502.1 or WP_000115948.1 or WP_001065574.1

22. Acetyl Coenzyme A Synthetase, EC 6.2.1.1
   Acetate + ATP + CoA -> Acetyl-CoA + AMP + Diphosphate  (cytosol)
   Genes: WP_000078239.1 or EC12264_RS08590

23. pyruvate dehydrogenase (dihydrolipoamide) reversible, EC 2.3.1.12
   S-Acetyldihydrolipoamide + CoA <-> Acetyl-CoA + dihydrolipoamide  (cytosol)
   Genes: EC12264_RS01105

24. pyruvate dehydrogenase (dihydrolipoamide dehydrogenase), EC 1.8.1.4
   dihydrolipoamide + NAD+ -> H+ + lipoamide + NADH  (cytosol)
   Genes: EC12264_RS01110 or EC12264_RS01110 or EC12264_RS21035

25. aldehyde dehydrogenase D glyceraldehyde NAD
   D-Glyceraldehyde + H2O + NAD+ -> D-glycerate + 2 H+ + NADH  (cytosol)
   Genes: WP_001065574.1 or WP_000183978.1 or WP_001075690.1 or WP_000115948.1 or WP_000153502.1

26. 6-phospho-beta-glucosidase, EC 3.2.1.86
   6-Phospho-beta-D-glucosyl-(1,4)-D-glucose + H2O -> D-Glucose 6-phosphate + D-glucose  (cytosol)
   Genes: (WP_001307385.1 or EC12264_RS10380 or EC12264_RS12485 or WP_000078722.1 or EC12264_RS04410 or WP_000012618.1 or WP_000110318.1 or WP_000643232.1) or (EC12264_RS10380 or WP_001307385.1 or WP_000110318.1 or WP_000643232.1 or WP_000012618.1 or EC12264_RS04410 or EC12264_RS12485 or WP_000078722.1)

27. aldose 1-epimerase (glucose), reversible, EC 5.1.3.3
   beta D-glucose <-> D-glucose  (cytosol)
   Genes: (EC12264_RS23075 or WP_001167553.1) or EC12264_RS23090

28. Hexokinase (D-Glucose:ATP), EC 2.7.1.1, 2.7.1.2
   ATP + D-glucose -> ADP + D-Glucose 6-phosphate + H+  (cytosol)
   Genes: EC12264_RS18095 or WP_000170351.1

29. Enolase, EC 4.2.1.11
   D-Glycerate 2-phosphate <-> H2O + Phosphoenolpyruvate  (cytosol)
   Genes: 869675.4.4643_3.peg

30. Pyruvate Kinase, EC 2.7.1.40
   ADP + H+ + Phosphoenolpyruvate -> ATP + Pyruvate  (cytosol)
   Genes: 869675.4.2998_36.peg or 869675.4.4025_36.peg

31. L-Lactate Dehydrogenase, EC 1.1.1.27
   L-lactate + NAD+ <-> H+ + NADH + Pyruvate  (cytosol)
   Genes: EC12264_RS16870 or EC12264_RS16870

32. phosphoenolpyruvate synthase, EC 2.7.9.2
   ATP + H2O + Pyruvate -> AMP + 2 H+ + Phosphoenolpyruvate + phosphate  (cytosol)
   Genes: EC12264_RS11200 or WP_000069375.1

33. fructose-1-phosphate kinase, EC 2.7.1.56
   ATP + D-Fructose 1-phosphate -> ADP + D-Fructose 1,6-bisphosphate + H+  (cytosol)
   Genes: (unknown gene and (EC12264_RS19305 or WP_000091263.1)) or (WP_000053415.1 or EC12264_RS23080)

34. Glucose-1-phosphatase, irreversible
   D-Glucose 1-phosphate + H2O -> D-glucose + phosphate  (cytosol)
   Genes: EC12264_RS05225

35. glucose-1-phosphate adenylyltransferase, EC 2.7.7.27
   ATP + D-Glucose 1-phosphate + H+ -> ADP alpha-D-glucoside(2-) + Diphosphate  (cytosol)
   Genes: unknown gene and (WP_000253975.1 or EC12264_RS15985)

36. ATPD-glucose 6-phosphotransferase, EC 2.7.1.1
   ATP + beta D-glucose -> ADP + beta-D-glucose 6-phosphate + H+  (cytosol)
   Genes: WP_000170351.1 or EC12264_RS18095

37. 3-Phospho-D-erythronate hydro-lyase
   3-Phospho-D-erythronate <-> H2O + Phosphoenol-4-deoxy-3-tetrulosonate  (cytosol)
   Genes: WP_001255612.1 or EC12264_RS18885

38. Phosphofructokinase, EC 2.7.1.11
   ATP + D-Tagatose 6-phosphate -> ADP + H+ + D-Tagatose 1,6-biphosphate  (cytosol)
   Genes: (unknown gene and (EC12264_RS19305 or WP_000091263.1)) or EC12264_RS09390 or (WP_000053415.1 or EC12264_RS23080)

Genes: WP_000012618.1, WP_000110318.1, WP_000643232.1, EC12264_RS12485, WP_000078722.1, EC12264_RS04410, EC12264_RS10380, WP_001307385.1, EC12264_RS03425, WP_000078239.1, EC12264_RS08590, EC12264_RS24135, EC12264_RS02285, WP_000775768.1, EC12264_RS06935, EC12264_RS16780, WP_000737334.1, EC12264_RS24885, WP_001443420.1, EC12264_RS21160, EC12264_RS12755, WP_000061766.1, WP_001075690.1, WP_000183978.1, WP_000153502.1, WP_000115948.1, WP_001065574.1, EC12264_RS19865, 869675.4.4643_3.peg, 869675.4.1205_4.peg, 869675.4.4484_5.peg, 869675.4.3413_10.peg, 869675.4.3890_8.peg, 869675.4.4474_10.peg, EC12264_RS19305, WP_000091263.1, WP_000053415.1, EC12264_RS23080, EC12264_RS05225, EC12264_RS08820, WP_000790013.1, EC12264_RS23075, WP_001167553.1, EC12264_RS23090, 869675.4.5028_11.peg, WP_000253975.1, EC12264_RS15985, EC12264_RS18095, WP_000170351.1, EC12264_RS16870, EC12264_RS01105, EC12264_RS01110, EC12264_RS21035, WP_001255612.1, EC12264_RS18885, 869675.4.3047_23.peg, 869675.4.3403_22.peg, EC12264_RS09390, 869675.4.3512_27.peg, 869675.4.4483_30.peg, 869675.4.456_33.peg, 869675.4.5343_33.peg, EC12264_RS22760, EC12264_RS11200, WP_000069375.1, 869675.4.2998_36.peg, 869675.4.4025_36.peg, 869675.4.3407_45.peg

Subsystem: Glycolysis/gluconeogenesis